AGORA2 Helicobacter pylori HP250ASi: genome-scale metabolic model of Helicobacter pylori HP250ASi (version 2.01)
AGORA2 reconstructs the metabolism of human-associated microbes: drafts from KBase/ModelSEED refined with the DEMETER pipeline (Heinken et al. 2023, PMID 36658342).

The model has 1296 reactions, 1332 metabolites and 611 genes. Metabolites by compartment: cytoplasm 1108, extracellular 112, periplasm 112.
Reactions are grouped by the subsystem they have in other AGORA2 strains.

Subsystems (reactions, genes):
- Transport, periplasmatic: 213, 0
- Glycerophospholipid metabolism: 148, 32
- Exchange/demand reaction: 126, 102
- Fatty acid synthesis: 99, 6
- Nucleotide interconversion: 56, 27
- Cell wall biosynthesis: 36, 26
- Lipopolysaccharide biosynthesis: 31, 21
- Folate metabolism: 25, 20
- Arginine and proline metabolism: 24, 32
- Glycolysis/gluconeogenesis: 22, 21
- Ubiquinone and other terpenoid-quinone biosynthesis: 19, 8
- Xenobiotics metabolism: 19, 12
- Pentose phosphate pathway: 19, 15
- Peptide metabolism: 18, 3
- NAD metabolism: 16, 12
- Citric acid cycle: 15, 17
- Glycine, serine, alanine, and threonine metabolism: 15, 17
- Terpenoid backbone biosynthesis: 14, 10
- Valine, leucine, and isoleucine metabolism: 13, 7
- Methionine and cysteine metabolism: 13, 11
- Lysine metabolism: 12, 16
- Vitamin B6 metabolism: 12, 13
- Tryptophan metabolism: 12, 18
- Miscellaneous: 12, 27
- Vitamin B2 metabolism: 12, 11
- Flavonoid, isoflavonoid, and polyphenol metabolism: 12, 7
- Pyrimidine catabolism: 11, 6
- Purine catabolism: 11, 7
- CoA synthesis: 11, 10
- Vitamin B12 metabolism: 10, 1
- Aminosugar metabolism: 10, 12
- Alanine and aspartate metabolism: 10, 10
- Pyrimidine synthesis: 10, 11
- Phenylalanine metabolism: 10, 12
- Fructose and mannose metabolism: 10, 12
- Pyruvate metabolism: 9, 19
- Fatty acid oxidation: 9, 7
- Glutathione metabolism: 8, 6
- Biotin metabolism: 8, 7
- Heme synthesis: 8, 8
- Propanoate metabolism: 7, 10
- Glutamate metabolism: 7, 8
- Thiamine metabolism: 7, 10
- Tyrosine metabolism: 6, 8
- Respiration: 6, 6
- Beta-alanine metabolism: 5, 5
- Pentose and glucuronate interconversions: 5, 6
- Urea cycle: 5, 8
- Purine synthesis: 4, 4
- Nucleotide sugar metabolism: 4, 3
- Phenylpropanoid biosynthesis: 4, 2
- Drug metabolism: 4, 2
- Cholesterol metabolism: 4, 3
- O-glycan degradation: 4, 1
- Sulfur metabolism: 4, 5
- Vitamin A metabolism: 4, 6
- Zeatin biosynthesis: 3, 3
- Aminobenzoate degradation: 3, 3
- Nucleotide salvage pathway: 3, 3
- N-glycan degradation: 3, 3
- Galactose metabolism: 3, 8
- Tetrahydrobiopterin metabolism: 3, 2
- Glyoxylate and dicarboxylate metabolism: 3, 2
- Histidine metabolism: 3, 4
- Inositol phosphate metabolism: 3, 4
- ROS detoxification: 3, 6
- Atrazine degradation: 2, 2
- Squalene and cholesterol synthesis: 2, 3
- Methane metabolism: 2, 1
- Bile acid metabolism: 2, 0
- tRNA Charging: 2, 3
- Selenoamino acid metabolism: 2, 2
- Taurine and hypotaurine metabolism: 2, 4
- Histone phosphorylation: 2, 4
- Limonene and pinene degradation: 2, 2
- Others: 2, 2
- Unassigned: 2, 1
- Ascorbate and aldarate metabolism: 1, 2
- Benzoate degradation: 1, 1
- Butanoate metabolism: 1, 2
- Carbon fixation pathways in prokaryotes: 1, 2
- Plant polysaccharide degradation: 1, 1
- Transport, extracellular: 1, 0
- C5-branched dibasic acid metabolism: 1, 2
- Geraniol degradation: 1, 2
- Sphingolipid metabolism: 1, 1
- Naphthalene degradation: 1, 1
- Cyanoamino acid metabolism: 1, 2
- Oxidative phosphorylation: 1, 2
- Isoquinoline alkaloid biosynthesis: 1, 1
- CoA catabolism: 1, 1
- Bile acid synthesis: 1, 3
- Reactions with no subsystem: 1, 0